PlantCoreMetabolism v2.0.0 (cropsinsilico/tissue-specific-FBA-models): aerobicrespiration--electrondonorIII
Organism: an organism or community that the file does not name
7 reactions.

reaction | equation | compartment | EC | gene rule | PMID
NADH_DEHYDROG_A_RXN_mi: NADH-DEHYDROG-A-RXN:NADH dehydrogenase (ubiquinone) | 5 H+ [mitochondrion] + UBIQUINONE [mitochondrion innermembrane interacting with cristal space] + NADH [mitochondrion] -> NAD [mitochondrion] + 4 H+ [mitochondrial intermembrane space] + UBIQUINOL [mitochondrion innermembrane interacting with cristal space] | several | 1.6.5.3 | - | -
NADH_DEHYDROG_A_RXN_mc: NADH-DEHYDROG-A-RXN:NADH dehydrogenase (ubiquinone) | UBIQUINONE [mitochondrion innermembrane interacting with inter membrane space] + NADH [mitochondrion] + 5 H+ [mitochondrion] -> 4 H+ [cytoplasm] + NAD [mitochondrion] + UBIQUINOL [mitochondrion innermembrane interacting with inter membrane space] | several | 1.6.5.3 | - | -
SUCCINATE_DEHYDROGENASE_UBIQUINONE_RXN_mi: SUCCINATE-DEHYDROGENASE-UBIQUINONE-RXN:Succinate dehydrogenase (ubiquinone) | Succinate [mitochondrion] + UBIQUINONE [mitochondrion innermembrane interacting with cristal space] -> UBIQUINOL [mitochondrion innermembrane interacting with cristal space] + Fumarate [mitochondrion] | several | 1.3.5.1 | - | -
SUCCINATE_DEHYDROGENASE_UBIQUINONE_RXN_mc: SUCCINATE-DEHYDROGENASE-UBIQUINONE-RXN:Succinate dehydrogenase (ubiquinone) | UBIQUINONE [mitochondrion innermembrane interacting with inter membrane space] + Succinate [mitochondrion] -> Fumarate [mitochondrion] + UBIQUINOL [mitochondrion innermembrane interacting with inter membrane space] | several | 1.3.5.1 | - | -
RXN_6883_mi: RXN-6883:NIL | 2 Oxidized_Ferroproteins [mitochondrion] + UBIQUINOL [mitochondrion innermembrane interacting with cristal space] -> 2 H+ [mitochondrion] + 2 Reduced_Ferroproteins [mitochondrion] + UBIQUINONE [mitochondrion innermembrane interacting with cristal space] | several | - | - | -
RXN_6884_m: RXN-6884:NIL | 4 H+ + 4 Reduced_Ferroproteins + OXYGEN-MOLECULE -> 4 Oxidized_Ferroproteins + 2 H2O | mitochondrion | - | - | -
RXN_6883_mc: RXN-6883:NIL | 2 Oxidized_Ferroproteins [mitochondrion] + UBIQUINOL [mitochondrion innermembrane interacting with inter membrane space] -> UBIQUINONE [mitochondrion innermembrane interacting with inter membrane space] + 2 H+ [mitochondrion] + 2 Reduced_Ferroproteins [mitochondrion] | several | - | - | -